One subsystem of AGORA2 Clostridium clostridioforme CM201, a genome-scale metabolic model of Clostridium clostridioforme CM201, version 2.01: 8 reactions and 14 genes.

- 6-Phospho-D-galactose <=> D-Tagatose 6-phosphate in the cytosol. galactose-6-phosphate isomerase (EC 5.3.1.26), encoded by g.32465.CDS.3440.
- H2O + Lactose => D-Galactose + D-glucose in the cytosol. b-galactosidase (EC 3.2.1.23), encoded by (g.32465.CDS.5416 or g.32465.CDS.1515 or g.32465.CDS.5072 or g.32465.CDS.4243 or g.32465.CDS.3044 or g.32465.CDS.1679) or (g.32465.CDS.1515 or g.32465.CDS.5072 or g.32465.CDS.3044 or g.32465.CDS.1679 or g.32465.CDS.4243 or g.32465.CDS.5416).
- ATP + D-Galactose => ADP + D-galactopyranose 1-phosphate + H+ in the cytosol. Galactokinase (EC 2.7.1.6), encoded by g.32465.CDS.2636.
- D-galactopyranose 1-phosphate + H+ + UTP <=> Diphosphate + UDP-D-galactose(2-) in the cytosol. Galactose-1-Phosphate Uridylyltransferase (EC 2.7.7.10, 2.7.7.64), encoded by g.32465.CDS.5432.
- UDPglucose <=> UDP-D-galactose(2-) in the cytosol. UDPglucose 4-Epimerase (EC 5.1.3.2), encoded by g.32465.CDS.4745 or g.32465.CDS.2385 or g.32465.CDS.2125 or g.32465.CDS.3559.
- D-galactopyranose 1-phosphate + UDPglucose <=> D-Glucose 1-phosphate + UDP-D-galactose(2-) in the cytosol. UDPglucose-Hexose-1-Phosphate Uridylyltransferase (EC 2.7.7.12), no gene assigned.
- D-Glucose 1-phosphate + H+ + UTP => Diphosphate + UDPglucose in the cytosol. UTP-glucose-1-phosphate uridylyltransferase (irreversible) (EC 2.7.7.64, 2.7.7.9), no gene assigned.
- D-Tagatose 1,6-biphosphate <=> Dihydroxyacetone phosphate + Glyceraldehyde 3-phosphate in the cytosol. Tagatose-bisphosphate aldolase (EC 4.1.2.40), encoded by g.32465.CDS.1671.

Genes: g.32465.CDS.3440, g.32465.CDS.2636, g.32465.CDS.5432, g.32465.CDS.5416, g.32465.CDS.1515, g.32465.CDS.5072, g.32465.CDS.4243, g.32465.CDS.3044, g.32465.CDS.1679, g.32465.CDS.1671, g.32465.CDS.4745, g.32465.CDS.2385, g.32465.CDS.2125, g.32465.CDS.3559

Subsystem: Galactose metabolism